A KEGG organism pathway
Organism: Streptococcus pyogenes MGAS10750 (serotype M4) (Prokaryotes > Bacteria > Bacilli > Streptococcus)
Projected from a reference pathway through KEGG orthologs, so not all of it need apply to this organism.

Genes:
* secY (MGAS10750_Spy0068): Protein translocase subunit secY [K03076]
* secE (MGAS10750_Spy1845): Protein translocase subunit secE [K03073]
* secG (MGAS10750_Spy0426): Protein translocase subunit secG [K03075]
* yajC (MGAS10750_Spy1771): Protein translocase subunit YajC [K03210]
* MGAS10750_Spy0203: 60 kDa inner membrane protein YIDC [K03217]
* MGAS10750_Spy0290: 60 kDa inner membrane protein YIDC [K03217]
* secA (MGAS10750_Spy1593): Protein translocase subunit secA [K03070; EC 7.4.2.8]
* ffh (MGAS10750_Spy1064): signal recognition particle subunit FFH/SRP54 [K03106; EC 3.6.5.4]
* ftsY (MGAS10750_Spy0494): Cell division protein ftsY [K03110]
* sipC (MGAS10750_Spy1137): Signal peptidase I [K03100; EC 3.4.21.89]
* spi (MGAS10750_Spy1624): Signal peptidase I [K03100; EC 3.4.21.89]
* lsp (MGAS10750_Spy0726): Lipoprotein signal peptidase [K03101; EC 3.4.23.36]

The pathway described above: Protein export - Streptococcus pyogenes MGAS10750 (serotype M4)
KEGG pathway spi03060
Class: Genetic Information Processing > Folding, sorting and degradation

The protein export is the active transport of proteins from the cytoplasm to the exterior of the cell, or to the periplasmic compartment in Gram-negative bacteria. The sec dependent pathway is the general protein export system that transports newly synthesized proteins into or across the cell membrane. The translocation channel is formed from a conserved trimeric membrane protein complex, called the Sec61/SecY complex. The twin-arginine translocation (Tat) pathway is another protein transport system that transports folded proteins in bacteria, archaea, and chloroplasts. Many Tat systems comprise three functionally different membrane proteins, TatA, TatB, and TatC, but TatA and TatE seem to have overlapping functions, with TatA having by far the more important role.
